AGORA2 Escherichia coli PA2: Ascorbate and aldarate metabolism
Organism: Escherichia coli PA2
6 reactions and 4 genes.

- L-ascorbate-6-phosphate + H2O -> 3-keto-L-gulonate-6-phosphate + H+ in the cytosol. L-ascorbate 6-phosphate lactonase (EC 3.1.1.-), encoded by ECPA2_RS01030. MetaNetX MNXR68413.
- D-Galactarate -> 5-Dehydro-4-deoxy-D-glucarate + H2O in the cytosol. galactarate dehydratase (EC 4.2.1.42), encoded by ECPA2_RS06225. MetaNetX MNXR2498.
- 5-Dehydro-4-deoxy-D-glucarate -> 2-Hydroxy-3-oxopropanoate + Pyruvate in the cytosol. 5-dehydro-4-deoxyglucarate aldolase (EC 4.1.2.20), encoded by ECPA2_RS06235. MetaNetX MNXR2674.
- 2-Hydroxy-3-oxopropanoate + Pyruvate <-> 2-Dehydro-3-deoxy-D-glucarate in the cytosol. 2-dehydro-3-deoxyglucarate aldolase (EC 4.1.2.20), encoded by ECPA2_RS06235. MetaNetX MNXR6097.
- D-glucarate(2-) -> 5-Dehydro-4-deoxy-D-glucarate + H2O in the cytosol. glucarate dehydratase (EC 4.2.1.40), encoded by ECPA2_RS07910. MetaNetX MNXR2675.
- D-glucarate(2-) -> 2-Dehydro-3-deoxy-D-glucarate + H2O in the cytosol. D-glucarate hydro-lyase (EC 4.2.1.40), encoded by ECPA2_RS07910. MetaNetX MNXR17798.

Genes: ECPA2_RS06235, ECPA2_RS01030, ECPA2_RS06225, ECPA2_RS07910